Cardiolipin Biosynthesis CL(20:4(5Z,8Z,11Z,14Z)/20:4(5Z,8Z,11Z,14Z)/20:3(11Z,14Z,17Z)/18:1(9Z)) (SMP0250613)

Organism: Homo sapiens
Category: Metabolite Pathway / Metabolic

Summary:
Cardiolipin (CL) is an important component of the inner mitochondrial membrane where it constitutes about 20% of the total lipid composition. It is essential for the optimal function of numerous enzymes that are involved in mitochondrial energy metabolism (Wikipedia). Cardiolipin biosynthesis occurs mainly in the mitochondria, but there also exists an alternative synthesis route for CDP-diacylglycerol that takes place in the endoplasmic reticulum. This second route may supplement this pathway. All membrane-localized enzymes are coloured dark green in the image. First, dihydroxyacetone phosphate (or glycerone phosphate) from glycolysis is used by the cytosolic enzyme glycerol-3-phosphate dehydrogenase [NAD(+)] to synthesize sn-glycerol 3-phosphate. Second, the mitochondrial outer membrane enzyme glycerol-3-phosphate acyltransferase esterifies an acyl-group to the sn-1 position of sn-glycerol 3-phosphate to form 1-acyl-sn-glycerol 3-phosphate (lysophosphatidic acid or LPA). Third, the enzyme 1-acyl-sn-glycerol-3-phosphate acyltransferase converts LPA into phosphatidic acid (PA or 1,2-diacyl-sn-glycerol 3-phosphate) by esterifying an acyl-group to the sn-2 position of the glycerol backbone. PA is then transferred to the inner mitochondrial membrane to continue cardiolipin synthesis. Fourth, magnesium-dependent phosphatidate cytidylyltransferase catalyzes the conversion of PA into CDP-diacylglycerol. Fifth, CDP-diacylglycerol--glycerol-3-phosphate 3-phosphatidyltransferase synthesizes phosphatidylglycerophosphate (PGP). Sixth, phosphatidylglycerophosphatase and protein-tyrosine phosphatase dephosphorylates PGP to form phosphatidylglycerol (PG). Last, cardiolipin synthase catalyzes the synthesis of cardiolipin by transferring a phosphatidyl group from a second CDP-diacylglycerol to PG. It requires a divalent metal cation cofactor.

Reactions among these elements:
1. Dihydroxyacetone phosphate + NADH => Glycerol 3-phosphate + NAD; catalyst: Glycerol-3-phosphate dehydrogenase [NAD(+)], cytoplasmic (GPD1)
2. Arachidonyl-CoA + Glycerol 3-phosphate => Coenzyme A + LysoPA(20:4(5Z,8Z,11Z,14Z)/0:0); catalyst: Glycerol-3-phosphate acyltransferase (GPAM)
3. LysoPA(20:4(5Z,8Z,11Z,14Z)/0:0) + Arachidonyl-CoA => PA(20:4(5Z,8Z,11Z,14Z)/20:4(5Z,8Z,11Z,14Z)) + Coenzyme A; catalyst: 1-Acyl-sn-glycerol-3-phosphate acyltransferase epsilon (AGPAT5)
4. Cytidine triphosphate + PA(20:4(5Z,8Z,11Z,14Z)/20:4(5Z,8Z,11Z,14Z)) => Pyrophosphate + CDP-DG(20:4(5Z,8Z,11Z,14Z)/20:4(5Z,8Z,11Z,14Z)); catalyst: Phosphatidate cytidylyltransferase 2 (CDS2)
5. CDP-DG(20:4(5Z,8Z,11Z,14Z)/20:4(5Z,8Z,11Z,14Z)) + Glycerol 3-phosphate => PGP(20:4(5Z,8Z,11Z,14Z)/20:4(5Z,8Z,11Z,14Z)) + Cytidine monophosphate; catalyst: CDP-diacylglycerol--glycerol-3-phosphate 3-phosphatidyltransferase, mitochondrial (PGS1)

Proteins:
Glycerol-3-phosphate dehydrogenase [NAD(+)], cytoplasmic (GPD1, P21695); 1-Acyl-sn-glycerol-3-phosphate acyltransferase epsilon (AGPAT5, Q9NUQ2); Phosphatidate cytidylyltransferase 2 (CDS2, O95674); CDP-diacylglycerol--glycerol-3-phosphate 3-phosphatidyltransferase, mitochondrial (PGS1, Q32NB8); Phosphatidylglycerophosphatase and protein-tyrosine phosphatase 1 (PTPMT1, Q8WUK0); Cardiolipin synthase (CRLS1, Q9UJA2); Glycerol-3-phosphate acyltransferase

Genes in the diagram:
GPAM

Metabolites:
Arachidonyl-CoA; CDP-DG(20:4(5Z,8Z,11Z,14Z)/20:4(5Z,8Z,11Z,14Z)); Coenzyme A; Cytidine monophosphate; Cytidine triphosphate; Dihydroxyacetone phosphate; Glycerol 3-phosphate; Hydrogen Ion; LysoPA(20:4(5Z,8Z,11Z,14Z)/0:0); NAD; NADH; PA(20:4(5Z,8Z,11Z,14Z)/20:4(5Z,8Z,11Z,14Z)); PG(16:0/16:0); PGP(20:4(5Z,8Z,11Z,14Z)/20:4(5Z,8Z,11Z,14Z)); Phosphate; Pyrophosphate; Water

References:
PMID 16678169, PMID 21173190, PMID 22409430, PMID 16460752, PMID 24549054, PMID 7772607, PMID 14702039, PMID 17974005